Rectum.out.p_ctg.gfa.seq.fa.len.circular.fa.160 (ParkinsonLab/ChickenGIT_modeling): poly(ribitol phosphate) wall teichoic acid biosynthesis II (S. aureus)
Organism: an organism or community that the file does not name
4 reactions and 3 genes.

- H2O + ATP -> ADP + Phosphate + H+ in the cytosol. ATP phosphohydrolase (protein-secreting) (EC 7.6.2.2, 3.6.3.44), encoded by Rectum_out_p_ctg_gfa_seq_fa_len_circular_444117_445802 or Rectum_out_p_ctg_gfa_seq_fa_len_circular_446113_447693. KEGG R00086; MetaNetX MNXR96131.
- H2O + UDP-N-acetylglucosamine -> UDP + N-Acetyl-D-mannosamine in the cytosol. UDP-N-acetyl-D-glucosamine 2-epimerase (EC 5.1.3.14), encoded by Rectum_out_p_ctg_gfa_seq_fa_len_circular_1404525_1403425. KEGG R00414; MetaNetX MNXR105025.
- UDP-N-acetylglucosamine <-> UDP-N-acetyl-D-mannosamine in the cytosol. UDP-N-acetyl-D-glucosamine 2-epimerase (EC 5.1.3.14), encoded by Rectum_out_p_ctg_gfa_seq_fa_len_circular_1404525_1403425. MetaNetX MNXR105024.
- H2O + UDP-N-acetyl-D-mannosamine -> UDP + N-Acetyl-D-mannosamine in the cytosol. N-acetyl-D-mannosamine N-acetylmannosaminohydrolase (EC 5.1.3.14), encoded by Rectum_out_p_ctg_gfa_seq_fa_len_circular_1404525_1403425. MetaNetX MNXR107680.

Genes: Rectum_out_p_ctg_gfa_seq_fa_len_circular_444117_445802, Rectum_out_p_ctg_gfa_seq_fa_len_circular_446113_447693, Rectum_out_p_ctg_gfa_seq_fa_len_circular_1404525_1403425